Organism: Homo sapiens
Category: Metabolite Pathway / Metabolic

Steps:
1. NADH + Dihydroxyacetone phosphate + Hydrogen Ion => NAD + Glycerol 3-phosphate; enzyme: Glycerol-3-phosphate dehydrogenase [NAD(+)], cytoplasmic (GPD1)
2. Palmityl-CoA + Glycerol 3-phosphate => Coenzyme A + LPA(16:0/0:0); enzyme: Glycerol-3-phosphate acyltransferase 1, mitochondrial (GPAM)
3. Eicosanoyl-CoA + LPA(16:0/0:0) => Coenzyme A + PA(16:0/20:0); enzyme: 1-acyl-sn-glycerol-3-phosphate acyltransferase alpha (AGPAT1)
4. Water + PA(16:0/20:0) => DG(16:0/20:0/0:0) + Phosphate; enzyme: Phosphatidate phosphatase LPIN1 (LPIN1)
5. DG(16:0/20:0/0:0) + Dihomo-gamma-Linolenoyl-CoA => Coenzyme A + TG(16:0/20:0/20:3(8Z,11Z,14Z)); enzyme: Diacylglycerol O-acyltransferase 1 (DGAT1)

Linked pathways:
Glycolysis via Dihydroxyacetone phosphate

Proteins:
1-acyl-sn-glycerol-3-phosphate acyltransferase alpha (AGPAT1, Q99943); Diacylglycerol O-acyltransferase 1 (DGAT1, O75907); Glycerol-3-phosphate acyltransferase 1, mitochondrial (GPAM, Q9HCL2); Glycerol-3-phosphate dehydrogenase [NAD(+)], cytoplasmic (GPD1, P21695); Phosphatidate phosphatase LPIN1 (LPIN1, Q14693)

Metabolites:
Coenzyme A; DG(16:0/20:0/0:0); Dihomo-gamma-Linolenoyl-CoA; Dihydroxyacetone phosphate; Eicosanoyl-CoA; Glycerol 3-phosphate; Hydrogen Ion; LPA(16:0/0:0); NAD; NADH; PA(16:0/20:0); Palmityl-CoA; Phosphate; TG(16:0/20:0/20:3(8Z,11Z,14Z)); Water

Summary:
A triglyceride (TG, triacylglycerol, TAG, or triacylglyceride) is an ester derived from glycerol and three fatty acids. Triglycerides are the main constituents of body fat in humans and other animals, as well as vegetable fat. They are also present in the blood to enable the bidirectional transference of adipose fat and blood glucose from the liver, and are a major component of human skin oils. (Wikipedia) De novo biosynthesis of triglycerides is also known as the phosphatidic acid pathway, and it is mainly associated with the liver and adipose tissue. All membrane-localized enzymes are coloured dark green in the image. First, dihydroxyacetone phosphate (or glycerone phosphate) from glycolysis is used by the cytosolic enzyme glycerol-3-phosphate dehydrogenase [NAD(+)] to synthesize sn-glycerol 3-phosphate. Second, the mitochondrial outer membrane enzyme glycerol-3-phosphate acyltransferase esterifies an acyl-group to the sn-1 position of sn-glycerol 3-phosphate to form 1-acyl-sn-glycerol 3-phosphate (lysophosphatidic acid or LPA). The next three steps are localized to the endoplasmic reticulum membrane. The enzyme 1-acyl-sn-glycerol-3-phosphate acyltransferase converts LPA into phosphatidic acid (1,2-diacyl-sn-glycerol 3-phosphate) by esterifying an acyl-group to the sn-2 position of the glycerol backbone. Next, magnesium-dependent phosphatidate phosphatase catalyzes the conversion of phosphatidic acid into diacylglycerol. Last, the enzyme diacylglycerol O-acyltransferase synthesizes triacylglycerol from diacylglycerol and a fatty acyl-CoA.

References:
PMID 18238778, PMID 21873652, PMID 16214399, PMID 8944226, PMID 24549054, PMID 7772607, PMID 14702039, PMID 17974005

Pathway: De Novo Triacylglycerol Biosynthesis TG(16:0/20:0/20:3(8Z,11Z,14Z)) (SMP0032754, PW033654)